Biosynthesis of nucleotide sugars - Panulirus ornatus (ornate spiny lobster)
KEGG pathway porn01250
Organism: Panulirus ornatus (ornate spiny lobster) (Eukaryotes > Animals > other Arthropods > Crustaceans)
Derived from the reference map by orthology, which does not show that the pathway is active here.
Only part of this genome's gene assignments is listed here.
Class: Pathway map

[UDP-GlcNAc biosynthesis, eukaryotes, Fru-6P => UDP-GlcNAc (module M00892, complete in this genome)]
1. D-Fructose 6-phosphate => D-Glucosamine 6-phosphate. L-Glutamine + D-Fructose 6-phosphate <=> L-Glutamate + D-Glucosamine 6-phosphate (R00768, EC 2.6.1.16). Catalysed by glutamine---fructose-6-phosphate transaminase (isomerizing): 139758166.
2. D-Glucosamine 6-phosphate => N-Acetyl-D-glucosamine 6-phosphate. Acetyl-CoA + D-Glucosamine 6-phosphate <=> CoA + N-Acetyl-D-glucosamine 6-phosphate (R02058, EC 2.3.1.4). Catalysed by glucosamine-phosphate N-acetyltransferase: Gnpnat (139761048).
3. N-Acetyl-D-glucosamine 6-phosphate <=> N-Acetyl-alpha-D-glucosamine 1-phosphate (R08193, EC 5.4.2.3). Catalysed by phosphoacetylglucosamine mutase: nst (139755927).
4. N-Acetyl-alpha-D-glucosamine 1-phosphate => UDP-N-acetyl-alpha-D-glucosamine. UTP + N-Acetyl-alpha-D-glucosamine 1-phosphate <=> Diphosphate + UDP-N-acetyl-alpha-D-glucosamine (R00416, EC 2.7.7.23). Catalysed by UDP-N-acetylglucosamine/UDP-N-acetylgalactosamine diphosphorylase: mmy (139756329).

[UDP-Glc biosynthesis, Glc => UDP-Glc (module M00549, complete in this genome)]
1. alpha-D-Glucose => alpha-D-Glucose 6-phosphate. ATP + alpha-D-Glucose <=> ADP + alpha-D-Glucose 6-phosphate (R01786, EC 2.7.1.1). Catalysed by hexokinase: Hex-A (139750951), 139759756.
2. alpha-D-Glucose 6-phosphate => D-Glucose 1-phosphate. D-Glucose 1-phosphate <=> alpha-D-Glucose 6-phosphate (R00959, EC 5.4.2.2). Catalysed by phosphoglucomutase: Pgm1 (139751601), 139757386; phosphoglucomutase / phosphopentomutase: Pgm2a (139765938).
3. D-Glucose 1-phosphate => UDP-glucose. UTP + D-Glucose 1-phosphate <=> Diphosphate + UDP-glucose (R00289, EC 2.7.7.9). Catalysed by UTP--glucose-1-phosphate uridylyltransferase: 139749844, 139759493.

[GDP-Man biosynthesis, Man => GDP-Man (module M01015, complete in this genome)]
1. D-Mannose => D-Mannose 6-phosphate. ATP + D-Mannose <=> ADP + D-Mannose 6-phosphate (R01326, EC 2.7.1.1). Catalysed by hexokinase: Hex-A, 139759756.
2. D-Mannose 6-phosphate <=> D-Mannose 1-phosphate (R01818, EC 5.4.2.8). Catalysed by phosphomannomutase: Pmm2 (139747205).
3. D-Mannose 1-phosphate => GDP-mannose. GTP + D-Mannose 1-phosphate <=> Diphosphate + GDP-mannose (R00885, EC 2.7.7.13). Catalysed by mannose-1-phosphate guanylyltransferase: 139758713, Gmppa (139766036).

[UDP-Gal biosynthesis, Gal => UDP-Gal (module M00554, complete in this genome)]
1. alpha-D-Galactose => alpha-D-Galactose 1-phosphate. ATP + alpha-D-Galactose <=> ADP + alpha-D-Galactose 1-phosphate (R01092, EC 2.7.1.6). Catalysed by galactokinase: 139753259.
2. alpha-D-Galactose 1-phosphate => UDP-alpha-D-galactose. UDP-glucose + alpha-D-Galactose 1-phosphate <=> D-Glucose 1-phosphate + UDP-alpha-D-galactose (R00955, EC 2.7.7.12). Catalysed by UDPglucose--hexose-1-phosphate uridylyltransferase: Galt (139748768).

[GDP-L-Fuc biosynthesis, GDP-Man => GDP-L-Fuc (module M01016, complete in this genome)]
1. GDP-mannose => GDP-4-dehydro-6-deoxy-D-mannose. GDP-mannose <=> GDP-4-dehydro-6-deoxy-D-mannose + H2O (R00888, EC 4.2.1.47). Catalysed by GDPmannose 4,6-dehydratase: Gmd (139750834).
2. GDP-4-dehydro-6-deoxy-D-mannose => GDP-L-fucose. GDP-L-fucose + NADP+ <=> GDP-4-dehydro-6-deoxy-D-mannose + NADPH + H+ (R05692, EC 1.1.1.271). Catalysed by GDP-L-fucose synthase: Gmer (139765835).

[CMP-Neu5Ac/Neu5Gc biosynthesis, animals, UDP-GlcNAc => CMP-Neu5Ac => CMP-Neu5Gc (module M00955, partly present)]
1. UDP-N-acetyl-alpha-D-glucosamine => N-Acetyl-D-mannosamine. Reaction R00414.
2. N-Acetyl-D-mannosamine => N-Acetyl-D-mannosamine 6-phosphate. Reaction R02705.
3. N-Acetyl-D-mannosamine 6-phosphate => N-Acetylneuraminate 9-phosphate. N-Acetylneuraminate 9-phosphate + Orthophosphate <=> N-Acetyl-D-mannosamine 6-phosphate + Phosphoenolpyruvate + H2O (R04435, EC 2.5.1.56, 2.5.1.57). Catalysed by sialic acid synthase: NANS (139749074).
4. N-Acetylneuraminate 9-phosphate => N-Acetylneuraminate. N-Acetylneuraminate 9-phosphate + H2O <=> N-Acetylneuraminate + Orthophosphate (R01805, EC 3.1.3.29). Catalysed by N-acylneuraminate-9-phosphatase: 139754985.
5. N-Acetylneuraminate <=> CMP-N-acetylneuraminate. CTP + N-Acetylneuraminate <=> Diphosphate + CMP-N-acetylneuraminate (R01117, EC 2.7.7.43). Catalysed by N-acylneuraminate/3-deoxy-D-glycero-D-galacto-nononate cytidylyltransferase: Csas (139746295).
6. CMP-N-acetylneuraminate <=> CMP-N-glycoloylneuraminate. Reaction R01115.

[UDP-Xyl/L-Ara biosynthesis, UDP-Glc => UDP-Xyl => UDP-L-Ala (module M00997, partly present)]
1. UDP-glucose => UDP-glucuronate. UDP-glucose + H2O + 2 NAD+ <=> UDP-glucuronate + 2 NADH + 2 H+ (R00286, EC 1.1.1.22). Catalysed by UDPglucose 6-dehydrogenase: sgl (139759948).
2. UDP-glucuronate => UDP-D-xylose. UDP-glucuronate <=> UDP-D-xylose + CO2 (R01384, EC 4.1.1.35). Catalysed by UDP-glucuronate decarboxylase: Uxs (139762320).
3. UDP-D-xylose <=> UDP-L-arabinose. Reaction R01473.

[UDP-GlcA biosynthesis, myo-inositol => GlcA => UDP-GlcA (module M00994, partly present)]
1. myo-Inositol => D-Glucuronate. myo-Inositol + Oxygen <=> D-Glucuronate + H2O (R01184, EC 1.13.99.1). Catalysed by inositol oxygenase: Miox (139760653).
2. D-Glucuronate => D-Glucuronate 1-phosphate. ATP + D-Glucuronate <=> ADP + D-Glucuronate 1-phosphate (R01476, EC 2.7.1.43). Catalysed by glucuronokinase: 139754042.
3. D-Glucuronate 1-phosphate => UDP-glucuronate. Reaction R01381.

[Further reactions]
- D-Fructose 6-phosphate <=> D-Mannose 6-phosphate. D-Mannose 6-phosphate <=> D-Fructose 6-phosphate (R00772, EC 5.3.1.8). Catalysed by mannose-6-phosphate isomerase: Mpi (139766680).
- N-Acetyl-alpha-D-galactosamine 1-phosphate => UDP-N-acetyl-D-galactosamine. UTP + N-Acetyl-alpha-D-galactosamine 1-phosphate <=> Diphosphate + UDP-N-acetyl-D-galactosamine (R10183, EC 2.7.7.83). Catalysed by UDP-N-acetylglucosamine/UDP-N-acetylgalactosamine diphosphorylase: mmy.
- D-Mannose 6-phosphate => 3-Deoxy-D-glycero-D-galacto-non-2-ulopyranosonate 9-phosphate. Phosphoenolpyruvate + D-Mannose 6-phosphate + H2O <=> 3-Deoxy-D-glycero-D-galacto-non-2-ulopyranosonate 9-phosphate + Orthophosphate (R11439, EC 2.5.1.132). Catalysed by sialic acid synthase: NANS.
- 3-Deoxy-D-glycero-D-galacto-non-2-ulopyranosonate => CMP-3-deoxy-D-glycero-D-galacto-non-2-ulopyranosonate. CTP + 3-Deoxy-D-glycero-D-galacto-non-2-ulopyranosonate <=> Diphosphate + CMP-3-deoxy-D-glycero-D-galacto-non-2-ulopyranosonate (R11441, EC 2.7.7.92). Catalysed by N-acylneuraminate/3-deoxy-D-glycero-D-galacto-nononate cytidylyltransferase: Csas.
- N-Acetyl-D-glucosamine => N-Acetyl-D-glucosamine 6-phosphate. ATP + N-Acetyl-D-glucosamine <=> ADP + N-Acetyl-D-glucosamine 6-phosphate (R01201, EC 2.7.1.59). Catalysed by N-acetylglucosamine kinase: Nagk (139766249).
- UDP-glucose <=> UDP-alpha-D-galactose (R00291, EC 5.1.3.2). Catalysed by UDP-glucose 4-epimerase: 139755174, 139762934.
- L-Fucose 1-phosphate => GDP-L-fucose. GTP + L-Fucose 1-phosphate <=> Diphosphate + GDP-L-fucose (R01951, EC 2.7.7.30). Catalysed by fucose-1-phosphate guanylyltransferase: 139746162.
- D-Fructose => D-Fructose 6-phosphate. ATP + D-Fructose <=> ADP + D-Fructose 6-phosphate (R00760, EC 2.7.1.1). Catalysed by hexokinase: Hex-A, 139759756.
- D-Glucosamine => D-Glucosamine 6-phosphate. ATP + D-Glucosamine <=> ADP + D-Glucosamine 6-phosphate (R01961, EC 2.7.1.1). Catalysed by hexokinase: Hex-A, 139759756.
- N-Acetyl-D-galactosamine => N-Acetyl-alpha-D-galactosamine 1-phosphate. N-Acetyl-D-galactosamine + ATP <=> N-Acetyl-alpha-D-galactosamine 1-phosphate + ADP (R08967, EC 2.7.1.157). Catalysed by N-acetylgalactosamine kinase: Galk (139754094).

[Modules complete in this genome]
- UDP-Glc biosynthesis, Glc => UDP-Glc (M00549)
- UDP-Gal biosynthesis, Gal => UDP-Gal (M00554)
- UDP-GlcNAc biosynthesis, eukaryotes, Fru-6P => UDP-GlcNAc (M00892)
- GDP-L-Fuc biosynthesis, GDP-Man => GDP-L-Fuc (M01016)
- UDP-GlcNAc biosynthesis, GlcNAc => UDP-GlcNAc (M01003)
- GDP-Man biosynthesis, Man => GDP-Man (M01015)
- GDP-Man biosynthesis, Fru-6P => GDP-Man (M01000)
